A KEGG organism pathway
Organism: Corynebacterium pseudotuberculosis P54B96 (Prokaryotes > Bacteria > Actinomycetota > Corynebacterium)
Genes are placed on KEGG's reference pathway by orthology. The organism may not use every step.

Reaction sequence 1 (genes listed for only part of it)
1. GTP => 2,5-Diamino-6-(5-phospho-D-ribosylamino)pyrimidin-4(3H)-one. GTP + 4 H2O <=> Formate + 2,5-Diamino-6-(5-phospho-D-ribosylamino)pyrimidin-4(3H)-one + 2 Orthophosphate (R00425, EC 3.5.4.25). Catalysed by 3,4-dihydroxy 2-butanone 4-phosphate synthase / GTP cyclohydrolase II: ribA (CpP54B96_1133).
2. 2,5-Diamino-6-(5-phospho-D-ribosylamino)pyrimidin-4(3H)-one => 5-Amino-6-(5'-phosphoribosylamino)uracil. 2,5-Diamino-6-(5-phospho-D-ribosylamino)pyrimidin-4(3H)-one + H2O <=> 5-Amino-6-(5'-phosphoribosylamino)uracil + Ammonia (R03459, EC 3.5.4.26). Catalysed by diaminohydroxyphosphoribosylaminopyrimidine deaminase / 5-amino-6-(5-phosphoribosylamino)uracil reductase: ribD (CpP54B96_1135).
3. 5-Amino-6-(5'-phosphoribosylamino)uracil => 5-Amino-6-(5'-phospho-D-ribitylamino)uracil. 5-Amino-6-(5'-phospho-D-ribitylamino)uracil + NADP+ <=> 5-Amino-6-(5'-phosphoribosylamino)uracil + NADPH + H+ (R03458, EC 1.1.1.193). Catalysed by diaminohydroxyphosphoribosylaminopyrimidine deaminase / 5-amino-6-(5-phosphoribosylamino)uracil reductase: ribD.
4. 5-Amino-6-(5'-phospho-D-ribitylamino)uracil => 5-Amino-6-(1-D-ribitylamino)uracil. Reaction R07280. No gene is listed for this step.
5. New starting compound: D-Ribulose 5-phosphate => L-3,4-Dihydroxybutan-2-one 4-phosphate. D-Ribulose 5-phosphate <=> L-3,4-Dihydroxybutan-2-one 4-phosphate + Formate (R07281, EC 4.1.99.12). Catalysed by 3,4-dihydroxy 2-butanone 4-phosphate synthase / GTP cyclohydrolase II: ribA.
6. 5-Amino-6-(1-D-ribitylamino)uracil + L-3,4-Dihydroxybutan-2-one 4-phosphate => 6,7-Dimethyl-8-(D-ribityl)lumazine. 5-Amino-6-(1-D-ribitylamino)uracil + L-3,4-Dihydroxybutan-2-one 4-phosphate <=> 6,7-Dimethyl-8-(D-ribityl)lumazine + 2 H2O + Orthophosphate (R04457, EC 2.5.1.78). Catalysed by 6,7-dimethyl-8-ribityllumazine synthase: ribH (CpP54B96_1132).
7. 6,7-Dimethyl-8-(D-ribityl)lumazine => Riboflavin. 2 6,7-Dimethyl-8-(D-ribityl)lumazine <=> Riboflavin + 5-Amino-6-(1-D-ribitylamino)uracil (R00066, EC 2.5.1.9). Catalysed by riboflavin synthase: ribE (CpP54B96_1134).
8. Riboflavin => FMN. ATP + Riboflavin <=> ADP + FMN (R00549, EC 2.7.1.26). Catalysed by riboflavin kinase / FMN adenylyltransferase: ribF (CpP54B96_1293).
9. FMN => FAD. ATP + FMN <=> Diphosphate + FAD (R00161, EC 2.7.7.2). Catalysed by riboflavin kinase / FMN adenylyltransferase: ribF.

Further reactions
* FMN => Reduced FMN. Reduced FMN + NAD+ <=> FMN + NADH + H+ (R05705, EC 1.5.1.39). Catalysed by FMN reductase [NAD(P)H]: noxC (CpP54B96_0074).
* FMN => Reduced FMN. Reduced FMN + NADP+ <=> FMN + NADPH + H+ (R05706, EC 1.5.1.38, 1.5.1.39). Catalysed by FMN reductase: CpP54B96_1177, azoR (CpP54B96_1259); FMN reductase [NAD(P)H]: noxC.

Compounds on the reference map, across all species
FAD; GTP; FMN; D-Ribulose 5-phosphate; Dimethylallyl diphosphate; Riboflavin; Ribitol; Reduced riboflavin; 5-Amino-6-(5'-phosphoribosylamino)uracil; 2,5-Diamino-6-(5-phospho-D-ribosylamino)pyrimidin-4(3H)-one; FADH2; Prenol; Lumichrome; Reduced FMN; Dimethylbenzimidazole; 6,7-Dimethyl-8-(D-ribityl)lumazine; 5-Amino-6-(5'-phospho-D-ribitylamino)uracil; 5-Amino-6-(1-D-ribitylamino)uracil; 7-Hydroxy-6-methyl-8-ribityllumazine; L-3,4-Dihydroxybutan-2-one 4-phosphate; 2-Amino-5-formylamino-6-(5-phospho-D-ribosylamino)pyrimidin-4(3H)-one; 2,5-Diamino-6-(5-phospho-D-ribitylamino)pyrimidin-4(3H)-one; Dimethylallyl phosphate; Prenylated FMNH2

This pathway is Riboflavin metabolism - Corynebacterium pseudotuberculosis P54B96.
KEGG pathway cpp00740
Class: Metabolism > Metabolism of cofactors and vitamins

Related pathways
* Pentose phosphate pathway; Pentose and glucuronate interconversions; Purine metabolism; Porphyrin metabolism; Terpenoid backbone biosynthesis
